Path2Models BMID000000140299: Naphthalene degradation
Organism: Legionella pneumophila (strain Corby)
9 reactions and 3 genes.
The model assigns no subsystems; reactions are grouped by the KEGG pathway of their KEGG reaction, so a group may be only a fragment of its pathway. Arrows are two-way because the pipeline did not curate directions.

1. R06913, EC 4.2.1.-
   pyruvate + 3-methylsalicylaldehyde <-> H2O + 2-Hydroxy-3-methylbenzalpyruvate  (intracellular)
   Genes: LPC_2984

2. R06934, EC 4.2.1.-
   pyruvate + 4-hydroxymethylsalicylaldehyde <-> H2O + 2-Hydroxy-4-hydroxymethylbenzalpyruvate  (intracellular)
   Genes: LPC_2984

3. R06923, EC 4.2.1.-
   pyruvate + 3-Formylsalicylic acid <-> H2O + 2-Hydroxy-3-carboxybenzalpyruvate  (intracellular)
   Genes: LPC_2984

4. R06914, EC 1.2.1.-
   H2O + 3-methylsalicylaldehyde + NAD(+) <-> H(+) + H(+) + NADH(2-) + 3-methylsalicylate  (intracellular)
   Genes: LPC_1720

5. 1-hydroxymethylnaphthalene:NAD+ oxidoreductase, EC 1.1.1.1
   H(+) + NADH(2-) + 1-naphthaldehyde <-> (1-naphthyl)methanol + NAD(+)  (intracellular)
   Genes: LPC_1984

6. (2-naphthyl)methanol:NAD+ oxidoreductase, EC 1.1.1.1, 1.1.1.90
   H(+) + NADH(2-) + 2-naphthaldehyde <-> (2-naphthyl)methanol + NAD(+)  (intracellular)
   Genes: LPC_1984

7. R06928, EC 1.2.1.-
   H2O + 2-naphthaldehyde + NAD(+) <-> H(+) + H(+) + NADH(2-) + 2-naphthoate  (intracellular)
   Genes: LPC_1720

8. R06935, EC 1.2.1.-
   H2O + 4-hydroxymethylsalicylaldehyde + NAD(+) <-> H(+) + H(+) + NADH(2-) + 4-Hydroxymethylsalicylate  (intracellular)
   Genes: LPC_1720

9. R06918, EC 1.2.1.-
   H2O + 1-naphthaldehyde + NAD(+) <-> H(+) + H(+) + NADH(2-) + 1-naphthoate  (intracellular)
   Genes: LPC_1720